AGORA2 Enterococcus faecalis OG1X: Cholesterol metabolism
Organism: Enterococcus faecalis OG1X
4 reactions and 5 genes.

- Dimethylallyl diphosphate + Isopentenyl diphosphate -> Geranyl diphosphate + Diphosphate in the cytosol. Dimethylallyltranstransferase (EC 2.5.1.1), encoded by OG1X_RS08415 and unknown genes.
- Geranyl diphosphate + Isopentenyl diphosphate -> Farnesyl diphosphate + Diphosphate in the cytosol. Geranyltranstransferase (EC 2.5.1.10), encoded by unknown genes and OG1X_RS08415) or OG1X_RS08415.
- Farnesyl diphosphate + Isopentenyl diphosphate -> 2-trans,6-trans,10-trans-geranylgeranyl diphosphate(3-) + Diphosphate in the cytosol. Farnesyltranstransferase (EC 2.5.1.29), encoded by (OG1X_RS04075 or OG1X_RS05225) or OG1X_RS04080.
- Farnesyl diphosphate + Isopentenyl diphosphate -> Diphosphate + trans,trans,cis-Geranylgeranyl diphosphate in the cytosol. Farnesyltranstransferase (Trans, Trans, Cis-Geranylgeranyl Diphosphate-Generating) (EC 2.5.1.-), encoded by OG1X_RS05945.

Genes: OG1X_RS08415, OG1X_RS04075, OG1X_RS05225, OG1X_RS04080, OG1X_RS05945